One subsystem of AGORA2 Bacteroides pyogenes JCM 10003, a genome-scale metabolic model of Bacteroides pyogenes JCM 10003, version 2.01: 9 reactions and 6 genes.

- dCMP + H2O + H+ <-> dUMP + Ammonium in the cytosol. DCMP Deaminase (EC 3.5.4.12), encoded by JCM10003_RS04185.
- dUMP + H2O -> Deoxyuridine + phosphate in the cytosol. 5-Nucleotidase (dUMP) (EC 3.1.3.5, 3.1.3.89), encoded by (JCM10003_RS06130 or JCM10003_RS06125) or JCM10003_RS08150.
- dUTP + H2O -> dUMP + H+ + Diphosphate in the cytosol. DUTP Diphosphatase (EC 3.6.1.-, 3.6.1.23, 3.6.1.9), encoded by JCM10003_RS06250.
- H2O + UMP -> phosphate + Uridine in the cytosol. 5-Nucleotidase (UMP) (EC 3.1.3.5), encoded by JCM10003_RS06125 or JCM10003_RS06130.
- dCMP + H2O -> Deoxycytidine + phosphate in the cytosol. 5-Nucleotidase (dCMP) (EC 3.1.3.5, 3.1.3.89), encoded by JCM10003_RS06125 or JCM10003_RS06130.
- Deoxycytidine + H2O + H+ -> Deoxyuridine + Ammonium in the cytosol. Deoxycytidine Deaminase (EC 3.5.4.5), encoded by JCM10003_RS02770.
- CMP + H2O -> Cytidine + phosphate in the cytosol. 5-Nucleotidase (CMP) (EC 3.1.3.5, 3.1.3.91), encoded by JCM10003_RS06125 or JCM10003_RS06130.
- Cytidine + H2O + H+ -> Ammonium + Uridine in the cytosol. Cytidine Deaminase (EC 3.5.4.5), encoded by JCM10003_RS02770.
- dTMP + H2O -> phosphate + Thymidine in the cytosol. 5-Nucleotidase (dTMP) (EC 3.1.3.35, 3.1.3.5, 3.1.3.89), encoded by JCM10003_RS06130 or JCM10003_RS06125.

Subsystem: Pyrimidine catabolism